Urea cycle in Bacteroides nov ERR2221137
Subsystem of AGORA2 Bacteroides nov ERR2221137, a genome-scale metabolic model of Bacteroides nov ERR2221137, version 2.01. It holds 3 reactions and 2 genes.

1. Acetylornithine deacetylase, reversible, EC 3.5.1.14, 3.5.1.16
   N(2)-acetyl-L-ornithine + H2O <-> Acetate + Ornithine  (cytosol)
   Genes: ERR2221137.contigs.RAST.CDS.2387

2. N-acetyl-g-glutamyl-phosphate reductase, EC 1.2.1.38
   2-acetamido-5-oxopentanoate + NADP+ + phosphate <-> N-acetyl-L-gamma-glutamyl phosphate(3-) + H+ + NADPH  (cytosol)
   Genes: ERR2221137.contigs.RAST.CDS.602

3. L-Glutamate 5-Semialdehyde Dehydratase (Spontaneous)
   L-Glutamate 5-semialdehyde -> 1-Pyrroline-5-carboxylate + H2O + H+  (cytosol)

Genes: ERR2221137.contigs.RAST.CDS.2387, ERR2221137.contigs.RAST.CDS.602